One subsystem of 1737424.61 (emmamglass/ProbioticsAndWomensHealth), a genome-scale metabolic model of Blautia massiliensis (ex Durand et al. 2017): 6 reactions and 11 genes.
The model file names no subsystems; reactions are grouped by the subsystem or pathway that their identifiers have in BiGG, VMH, KEGG or MetaCyc, so a group may be only a fragment of its pathway.
Identifiers like cari:FNU76_10650 are KEGG genes, often of other species, which seem to stand in for this genome's matching genes.

reaction | equation | compartment | EC | gene rule | PMID
Undecaprenyl-diphosphate phosphohydrolase | Bactoprenyl diphosphate + H2O → Phosphate + 2 H+ + Undecaprenylphosphate | cytosol | 3.6.1.27 | cari:FNU76_10650 or clt:CM240_0432 or rum:CK1_06740 or rum:CK1_38960 | -
Udpmurac(Oyl-L-Ala-D-Gamma-Glu-L-Lys-D-Ala-D-Ala):Undecaprenyl-Phosphate Phospho-N-Acetylmuramoyl-Pentapeptide-Transferase | UDPMurAc(oyl-L-Ala-D-gamma-Glu-L-Lys-D-Ala-D-Ala) + Undecaprenylphosphate ⇌ MurAc(oyl-L-Ala-D-gamma-Glu-L-Lys-D-Ala-D-Ala)-diphospho- undecaprenol + UMP | cytosol | 2.7.8.13 | rum:CK1_22490 | -
Udp-N-Acetylmuramoyl-L-Alanyl-Gamma-D-Glutamyl-Meso-2,6-Diaminopimeloyl-D-Alanyl-D-Alanine:Undecaprenyl-Phosphate Phospho-N-Acetylmuramoyl-Pentapeptide-Transferase | Undecaprenylphosphate + UDP-N-acetylmuramoyl-L-alanyl-D-glutamyl-6-carboxy-L-lysyl-D-alanyl- D-alanine ⇌ UMP + Undecaprenyl-diphospho-N-acetylmuramoyl-L-alanyl-D-glutamyl-meso-2-6-diaminopimeloyl-D-alanyl-D-alanine | cytosol | 2.7.8.13 | rum:CK1_22490 | -
Udp-N-Acetyl-D-Glucosamine:Undecaprenyl-Diphospho-N-Acetylmuramoyl-L-Alanyl-Gamma-D-Glutamyl-Meso-2,6-Diaminopimeloyl-D-Alanyl-D-Alanine 4-Beta-N-Acetylglucosaminlytransferase | Undecaprenyl-diphospho-N-acetylmuramoyl-L-alanyl-D-glutamyl-meso-2-6-diaminopimeloyl-D-alanyl-D-alanine + UDP-N-acetylglucosamine ⇌ Undecaprenyl-diphospho-N-acetylmuramoyl--N-acetylglucosamine-L-ala-D-glu-meso-2-6-diaminopimeloyl-D-ala-D-ala + UDP | cytosol | 2.4.1.227 | lxy:O159_16300 or blab:EYS05_03865 | -
Udp-N-Acetyl-D-Glucosamine:N-Acetyl-Alpha-D-Muramyl(Oyl-L-Ala-Gamma-D-Glu-L-Lys-D-Ala-D-Ala)-Diphosphoundecaprenol 4-Beta-N-Acetylglucosaminlytransferase | MurAc(oyl-L-Ala-D-gamma-Glu-L-Lys-D-Ala-D-Ala)-diphospho- undecaprenol + UDP-N-acetylglucosamine ⇌ Undecaprenyl-diphospho-N-acetylmuramoyl-(N-acetylglucosamine)-L-alanyl-gamma-D-glutamyl-L-lysyl-D-alanyl-D-alanine + UDP | cytosol | 2.4.1.227 | lxy:O159_16300 or blab:EYS05_03865 | -
Udp-N-Acetylmuramoyl-L-Alanyl-D-Glutamyl-L-Lysine:Alanyl-D-Alanine Ligase (Adp-Forming) | UDP-N-acetylmuramoyl-L-alanyl-D-glutamyl-L-lysine + ATP + Ala-Ala ⇌ UDP-N-acetylmuramoyl-L-alanyl-D-glutamyl-L-lysyl-D-alanyl-D-alanine + ADP + Phosphate + H+ | cytosol | 6.3.2.10 | slac:SKTS_14590 or dsf:UWK_01734 or halk:CUU95_12670 or rum:CK1_24650 | -

Subsystem: Peptidoglycan biosynthesis